Path2Models BMID000000141224: Reactions with no subsystem (part 4 of 7)
Organism: Sinorhizobium medicae (strain WSM419)
850 reactions and 768 genes.

- H(+) + NADH(2-) + 2-methylacetoacetyl-CoA(4-) <-> 2-methyl-3-hydroxybutyryl-CoA + NAD(+) in the intracellular. MNXR61443_i (EC 1.1.1.178), encoded by MetaCyc_GJAL_5159_MONOMER.
- H2O + 2-methylbut-2-enoyl-CoA <-> 2-methyl-3-hydroxybutyryl-CoA in the intracellular. MNXR64201_i (EC 4.2.1.17), encoded by MetaCyc_GJAL_5147_MONOMER or MetaCyc_GJAL_5807_MONOMER or MetaCyc_GJAL_4213_MONOMER or MetaCyc_GJAL_875_MONOMER or MetaCyc_GJAL_3224_MONOMER or MetaCyc_GJAL_495_MONOMER or MetaCyc_GJAL_2239_MONOMER or MetaCyc_GJAL_3635_MONOMER or MetaCyc_GJAL_4215_MONOMER or MetaCyc_GJAL_4303_MONOMER or MetaCyc_GJAL_4599_MONOMER.
- CoA + (S)-3-methyl-2-oxovalerate + NAD(+) <-> NADH(2-) + CO(2) + 2-methylbutanoyl-CoA in the intracellular. (S)-3-methyl-2-oxopentanoate:NAD+ 2-oxidoreductase (CoA-methylbutanoylating) (EC 1.2.1.-, 1.2.1.25), encoded by MetaCyc_GJAL_2870_MONOMER.
- 2-methylbutanoyl-CoA + an [apo BCAA dehydrogenase E2 protein] N6-dihydrolipoyl-L-lysine <-> [lipoamide acyltransferase] N6-S-[2-methylbutanoyl]dihydrolipoyl-L-lysine + CoA in the intracellular. MNXR37192_i (EC 2.3.1.168), no gene assigned.
- (S)-3-methyl-2-oxovalerate + an [apo BCAA dehydrogenase E2 protein] N6-lipoyl-L-lysine <-> [lipoamide acyltransferase] N6-S-[2-methylbutanoyl]dihydrolipoyl-L-lysine + CO(2) in the intracellular. MNXR20554_i (EC 1.2.4.4), encoded by MetaCyc_GJAL_2871_MONOMER or MetaCyc_GJAL_3088_MONOMER or MetaCyc_GJAL_2869_MONOMER.
- a cis-delta13-C32:1-[acp] + a malonyl-[acp] <-> a cis-delta15-3-oxo-C34:1-[acp] + CO(2) + holo-[acyl-carrier protein] in the intracellular. MNXR64047_i (EC 2.3.1.41), encoded by MetaCyc_GJAL_757_MONOMER or MetaCyc_GJAL_839_MONOMER or MetaCyc_GJAL_1769_MONOMER or MetaCyc_GJAL_1770_MONOMER or MetaCyc_GJAL_3508_MONOMER.
- H(+) + a cis-delta15-3-oxo-C34:1-[acp] + NADPH <-> a cis-delta15-3-hydroxyC34:1-[acp] + NADP(+) in the intracellular. MNXR64051_i (EC 1.1.1.100), encoded by MetaCyc_GJAL_5893_MONOMER or MetaCyc_GJAL_6254_MONOMER.
- H(+) + NADPH + succinyl-CoA <-> CoA + 4-oxobutanoate + NADP(+) in the intracellular. MNXR63636_i (EC 1.2.1.76), encoded by MetaCyc_GJAL_4738_MONOMER or MetaCyc_GJAL_3274_MONOMER.
- H(+) + 2 nitrate + NADP(+) <-> 2 nitric oxide + 2 dioxygen + NADPH in the intracellular. nitric oxide, NADPH2:oxygen oxidoreductase (EC 1.14.12.17), encoded by MetaCyc_GJAL_5309_MONOMER.
- dioxygen + dinitrogen <-> 2 nitric oxide in the intracellular. R09996, no gene assigned.
- 2 H(+) + 2 superoxide <-> hydrogen peroxide + dioxygen in the intracellular. superoxide:superoxide oxidoreductase (EC 1.15.1.1), encoded by MetaCyc_GJAL_596_MONOMER.
- 2 Fe(2+) + 2 dioxygen <-> 2 Fe(3+) + 2 superoxide in the intracellular. MNXR22215_i, no gene assigned.
- H(+) + Fe(2+) + hydrogen peroxide <-> Fe(3+) + H2O + hydroxyl in the intracellular. MNXR62621_i, no gene assigned.
- H(+) + 8-oxo-dGTP <-> dGTP(3-) + hydroxyl in the intracellular. MNXR62372_i, no gene assigned.
- H(+) + 8-oxo-GTP <-> GTP + hydroxyl in the intracellular. MNXR62371_i, no gene assigned.
- H2O + dGTP(3-) + an oxidized flavodoxin <-> a reduced flavodoxin + GTP in the intracellular. MNXR24366_i, no gene assigned.
- H2O + dCTP(3-) + an oxidized flavodoxin <-> a reduced flavodoxin + CTP(3-) in the intracellular. MNXR24363_i, no gene assigned.
- H2O + an oxidized flavodoxin + dUTP(3-) <-> UTP (3-) + a reduced flavodoxin in the intracellular. MNXR24364_i, no gene assigned.
- 7-oxoheptanoyl-[acyl-carrier-protein]: + an oxidized flavodoxin + H2O <-> a pimelyl-[acp] + a reduced flavodoxin + H(+) in the intracellular. RXN-13837, no gene assigned.
- acyl-[acyl-carrier protein] + 2 a reduced flavodoxin + 3 dioxygen <-> a pimelyl-[acp] + an n-alkanal + 2 an oxidized flavodoxin + 3 H2O + H(+) in the intracellular. RXN-13834, no gene assigned.
- a 7,8-dihydroxy-long-chain acyl-[acp]: + dioxygen + a reduced flavodoxin <-> 7-oxoheptanoyl-[acyl-carrier-protein]: + an n-alkanal + 2 H2O + an oxidized flavodoxin in the intracellular. RXN-13991, no gene assigned.
- a 7-hydroxy-long-chain acyl-[acp]: + a reduced flavodoxin + dioxygen <-> a 7,8-dihydroxy-long-chain acyl-[acp]: + an oxidized flavodoxin + H2O in the intracellular. RXN-13836, no gene assigned.
- acyl-[acyl-carrier protein] + a reduced flavodoxin + dioxygen <-> a 7-hydroxy-long-chain acyl-[acp]: + an oxidized flavodoxin + H2O in the intracellular. RXN-13835, no gene assigned.
- H2O + dATP + an oxidized flavodoxin <-> ATP + a reduced flavodoxin in the intracellular. MNXR24365_i, no gene assigned.
- diphosphate(3-) + a uridylylated PII protein <-> a PII protein + UTP (3-) in the intracellular. MNXR24870_i (EC 2.7.7.59), encoded by MetaCyc_GJAL_31_MONOMER.
- H(+) + ascorbate + hydrogen peroxide <-> dioxygen + L-gulono-1,4-lactone in the intracellular. L-gulonolactone oxidase (EC 1.1.3.8), encoded by MetaCyc_GJAL_328_MONOMER.
- H(+) + 6-(2-azaniumyl-2-carboxylatoethyl)-7,8-dioxo-1,2,3,4,7,8-hexahydroquinoline-2,4-dicarboxylate + 3 dioxygen <-> 4,5-dioxo-4,5-dihydro-1H-pyrrolo[2,3-f]quinoline-2,7,9-tricarboxylate + 2 H2O + 2 hydrogen peroxide in the intracellular. MNXR19275_i (EC 1.3.3.11), encoded by MetaCyc_GJAL_3978_MONOMER.
- 5,6,7,8-tetrahydrobiopterin + dioxygen + L-phenylalanine <-> 4a-hydroxytetrahydrobiopterin + L-tyrosine zwitterion in the intracellular. L-phenylalanine,tetrahydrobiopterin:oxygen oxidoreductase(4-hydroxylating) (EC 1.14.16.1), no gene assigned.
- 2-iminoacetate + C15815 + L-tyrosine zwitterion <-> 4-methyl-5-(2-phosphonatooxyethyl)thiazole(2-) in the intracellular. R07465, encoded by Smed_4171.
- 4-methyl-5-(2-phosphonatooxyethyl)thiazole(2-) <-> C15815 + 1-deoxy-D-xylulose 5-phosphate(2-) + L-tyrosine zwitterion in the intracellular. R07464, encoded by Smed_4171.
- 2-iminoacetate + 1-deoxy-D-xylulose 5-phosphate(2-) + a thiocarboxy-adenylated-[ThiS-Protein] <-> a ThiS sulfur-carrier protein + 2 H2O + (R,Z)- 2-(2-carboxy-4-methylthiazol-5(2H)-ylidene)ethyl phosphate in the intracellular. MNXR24802_i (EC 2.8.1.10), encoded by MetaCyc_GJAL_4232_MONOMER.
- diphosphate(3-) + a carboxy-adenylated-[ThiS sulfur-carrier protein] <-> a ThiS sulfur-carrier protein + ATP in the intracellular. MNXR24017_i (EC 2.7.7.73), no gene assigned.
- 1-methylthio-xylulose 5-phosphate: C6H11O7PS + 2 H(+) <-> 1-deoxy-D-xylulose 5-phosphate(2-) + methanethiol in the intracellular. RXN-14007, no gene assigned.
- H(+) + acetate + L-methionine zwitterion <-> methanethiol + O-acetyl-L-homoserine zwitterion in the intracellular. O-acetyl-L-homoserine:methanethiol 3-amino-3-carboxypropyltransferase (EC 2.5.1.49, 4.2.99.10), encoded by MetaCyc_GJAL_878_MONOMER.
- dioxygen + L-tyrosine zwitterion <-> L-dopaquinone zwitterion + H2O in the intracellular. MNXR26404_i (EC 1.14.18.1), encoded by MetaCyc_GJAL_6491_MONOMER or MetaCyc_GJAL_6190_MONOMER.
- nitroethane + dioxygen <-> nitrite + acetaldehyde + MNXM9214_i in the intracellular. MNXR19333_i (EC 1.13.12.16), encoded by MetaCyc_GJAL_5600_MONOMER or MetaCyc_GJAL_117_MONOMER.
- 4-fluoro-L-threonine zwitterion + acetaldehyde <-> L-threonine zwitterion + fluoroacetaldehyde in the intracellular. fluoroacetaldehyde:L-threonine aldehydetransferase (EC 2.2.1.8), no gene assigned.
- fluoroacetaldehyde + glycerone phosphate <-> 5-fluoro-5-deoxy-d-ribulose-1-phosphate in the intracellular. MNXR21689_i, no gene assigned.
- 5-fluoro-5-deoxy-D-ribose-1-phosphate <-> 5-fluoro-5-deoxy-d-ribulose-1-phosphate in the intracellular. MNXR21688_i (EC 5.3.1.-), encoded by MetaCyc_GJAL_5951_MONOMER.
- 7 H(+) + nitrite + 6 a reduced cytochrome c552 <-> 6 an oxidized cytochrome c552 + NH4(+) + 2 H2O in the intracellular. MNXR24220_i (EC 1.7.2.2), no gene assigned.
- H2O + monocarboxylic acid amide <-> H(+) + NH4(+) + fatty acid anion in the intracellular. Monocarboxylic acid amide amidohydrolase (EC 3.5.1.4), encoded by MetaCyc_GJAL_5130_MONOMER or MetaCyc_GJAL_4357_MONOMER or MetaCyc_GJAL_3034_MONOMER or MetaCyc_GJAL_5399_MONOMER.
- H(+) + fatty acid anion + phosphate <-> acyl monophosphate + H2O in the intracellular. Acyl phosphate phosphohydrolase (EC 3.6.1.7), encoded by MetaCyc_GJAL_4259_MONOMER.
- H2O + 1,2-diacyl-sn-glycerol <-> H(+) + 2-acylglycerol + fatty acid anion in the intracellular. 1,2-Diacyl-sn-glycerol acylhydrolase (EC 3.1.1.-, 3.1.1.3), no gene assigned.
- 2-acylglycerol <-> a monoacylglycerol in the intracellular. MNXR63184_i, no gene assigned.
- H2O + aldehyde + NADP(+) <-> 2 H(+) + NADPH + fatty acid anion in the intracellular. aldehyde:NADP+ oxidoreductase (EC 1.2.1.4, 1.2.1.5), encoded by MetaCyc_GJAL_5302_MONOMER or MetaCyc_GJAL_5321_MONOMER or MetaCyc_GJAL_5609_MONOMER or MetaCyc_GJAL_5664_MONOMER or MetaCyc_GJAL_5782_MONOMER or MetaCyc_GJAL_6202_MONOMER or MetaCyc_GJAL_6312_MONOMER or MetaCyc_GJAL_3764_MONOMER or MetaCyc_GJAL_3800_MONOMER or MetaCyc_GJAL_3930_MONOMER or MetaCyc_GJAL_4213_MONOMER or MetaCyc_GJAL_4539_MONOMER or MetaCyc_GJAL_4694_MONOMER or MetaCyc_GJAL_4938_MONOMER or MetaCyc_GJAL_2162_MONOMER or MetaCyc_GJAL_2294_MONOMER or MetaCyc_GJAL_2448_MONOMER or MetaCyc_GJAL_2480_MONOMER or MetaCyc_GJAL_3211_MONOMER or MetaCyc_GJAL_3223_MONOMER.
- H2O + N-acyl-L-aspartic acid <-> L-aspartate(1-) + fatty acid anion in the intracellular. N-Acyl-L-aspartate amidohydrolase (EC 3.5.1.15), encoded by MetaCyc_GJAL_3571_MONOMER.
- 2 H(+) + H2O + hnu + flavin mononucleotide + fatty acid anion <-> FMNH2 + aldehyde + dioxygen in the intracellular. Alkanal,reduced-FMN:oxygen oxidoreductase (1-hydroxylating, luminescing) (EC 1.14.14.3), encoded by MetaCyc_GJAL_6313_MONOMER or MetaCyc_GJAL_4569_MONOMER or MetaCyc_GJAL_2682_MONOMER.
- a primary alcohol + 2 an oxidized cytochrome c550 <-> aldehyde + 2 a reduced cytochrome c550 in the intracellular. MNXR37387_i (EC 1.1.2.8), encoded by MetaCyc_GJAL_5391_MONOMER or MetaCyc_GJAL_5911_MONOMER or MetaCyc_GJAL_6371_MONOMER or MetaCyc_GJAL_3746_MONOMER or MetaCyc_GJAL_3766_MONOMER or MetaCyc_GJAL_3790_MONOMER or MetaCyc_GJAL_3947_MONOMER or MetaCyc_GJAL_4095_MONOMER or MetaCyc_GJAL_4118_MONOMER or MetaCyc_GJAL_504_MONOMER or MetaCyc_GJAL_593_MONOMER or MetaCyc_GJAL_860_MONOMER or MetaCyc_GJAL_1279_MONOMER or MetaCyc_GJAL_1444_MONOMER or MetaCyc_GJAL_1768_MONOMER or MetaCyc_GJAL_2396_MONOMER or MetaCyc_GJAL_2481_MONOMER or MetaCyc_GJAL_2616_MONOMER or MetaCyc_GJAL_2790_MONOMER or MetaCyc_GJAL_3046_MONOMER or MetaCyc_GJAL_3282_MONOMER.
- a primary alcohol + an oxidized azurin <-> aldehyde + a reduced azurin in the intracellular. alcohol:azurin oxidoreductase (EC 1.1.9.1), encoded by MetaCyc_GJAL_5391_MONOMER or MetaCyc_GJAL_5911_MONOMER or MetaCyc_GJAL_6371_MONOMER or MetaCyc_GJAL_3746_MONOMER or MetaCyc_GJAL_3766_MONOMER or MetaCyc_GJAL_3790_MONOMER or MetaCyc_GJAL_3947_MONOMER or MetaCyc_GJAL_4095_MONOMER or MetaCyc_GJAL_4118_MONOMER or MetaCyc_GJAL_504_MONOMER or MetaCyc_GJAL_593_MONOMER or MetaCyc_GJAL_860_MONOMER or MetaCyc_GJAL_1279_MONOMER or MetaCyc_GJAL_1444_MONOMER or MetaCyc_GJAL_1768_MONOMER or MetaCyc_GJAL_2396_MONOMER or MetaCyc_GJAL_2481_MONOMER or MetaCyc_GJAL_2616_MONOMER or MetaCyc_GJAL_2790_MONOMER or MetaCyc_GJAL_3046_MONOMER or MetaCyc_GJAL_3282_MONOMER.
- 2 an oxidized cytochrome cL + a primary alcohol <-> 2 a reduced cytochrome cL + aldehyde in the intracellular. MNXR37386_i (EC 1.1.2.7), encoded by MetaCyc_GJAL_5391_MONOMER or MetaCyc_GJAL_5911_MONOMER or MetaCyc_GJAL_6371_MONOMER or MetaCyc_GJAL_3746_MONOMER or MetaCyc_GJAL_3766_MONOMER or MetaCyc_GJAL_3790_MONOMER or MetaCyc_GJAL_3947_MONOMER or MetaCyc_GJAL_4095_MONOMER or MetaCyc_GJAL_4118_MONOMER or MetaCyc_GJAL_504_MONOMER or MetaCyc_GJAL_593_MONOMER or MetaCyc_GJAL_860_MONOMER or MetaCyc_GJAL_1279_MONOMER or MetaCyc_GJAL_1444_MONOMER or MetaCyc_GJAL_1768_MONOMER or MetaCyc_GJAL_2396_MONOMER or MetaCyc_GJAL_2481_MONOMER or MetaCyc_GJAL_2616_MONOMER or MetaCyc_GJAL_2790_MONOMER or MetaCyc_GJAL_3046_MONOMER or MetaCyc_GJAL_3282_MONOMER.
- 2 H2O + linoleate + an oxidized electron acceptor <-> AH2 + oleate + dioxygen in the intracellular. MNXR58323_i (EC 1.14.19.-, 1.14.19.6), encoded by MetaCyc_GJAL_5222_MONOMER or MetaCyc_GJAL_5069_MONOMER.
- H(+) + formate + an oxidized electron acceptor <-> CO(2) + AH2 in the intracellular. formate:acceptor oxidoreductase (EC 1.1.99.33), encoded by MetaCyc_GJAL_2947_MONOMER.
- H(+) + NADPH + an oxidized electron acceptor <-> AH2 + NADP(+) in the intracellular. NADPH:acceptor oxidoreductase (EC 1.6.99.1, 1.6.99.6), encoded by MetaCyc_GJAL_981_MONOMER or MetaCyc_GJAL_3560_MONOMER.
- 2 H2O + an oxidized electron acceptor <-> hydrogen peroxide + AH2 in the intracellular. donor:hydrogen-peroxide oxidoreductase (EC 1.11.1.16, 1.11.1.21, 1.11.1.7), encoded by MetaCyc_GJAL_5393_MONOMER.
- crotonobetainyl-CoA + AH2 <-> gamma-butyrobetainyl-CoA + an oxidized electron acceptor in the intracellular. MNXR61909_i (EC 1.3.99.-), encoded by MetaCyc_GJAL_2208_MONOMER.
- 4-(trimethylammonio)butanoate + L-carnitinyl-CoA <-> (R)-carnitine + gamma-butyrobetainyl-CoA in the intracellular. MNXR63868_i (EC 2.8.3.-), no gene assigned.
- diphosphate(3-) + AMP + L-carnitinyl-CoA <-> CoA + (R)-carnitine + ATP in the intracellular. MNXR62007_i (EC 6.2.1.-), encoded by MetaCyc_GJAL_4397_MONOMER.
- pyruvate + AH2 <-> (S)-lactate + an oxidized electron acceptor in the intracellular. MNXR62000_i, encoded by MetaCyc_GJAL_5163_MONOMER or MetaCyc_GJAL_5323_MONOMER or MetaCyc_GJAL_5969_MONOMER or MetaCyc_GJAL_3931_MONOMER or MetaCyc_GJAL_2491_MONOMER.
- H2O + carbon monoxide + an oxidized electron acceptor <-> CO(2) + AH2 in the intracellular. MNXR58298_i (EC 1.2.99.2), encoded by MetaCyc_GJAL_23_MONOMER or MetaCyc_GJAL_2931_MONOMER.
- a cis-docos-3-enoyl-[acp] + a malonyl-[acp] <-> a cis-delta5-3-oxo-C24:1-[acp] + CO(2) + holo-[acyl-carrier protein] in the intracellular. MNXR64038_i (EC 2.3.1.41), encoded by MetaCyc_GJAL_757_MONOMER or MetaCyc_GJAL_839_MONOMER or MetaCyc_GJAL_1769_MONOMER or MetaCyc_GJAL_1770_MONOMER or MetaCyc_GJAL_3508_MONOMER.
- H(+) + a cis-delta5-3-oxo-C24:1-[acp] + NADPH <-> a cis-delta5-3-hydroxyC24:1-[acp] + NADP(+) in the intracellular. MNXR64080_i (EC 1.1.1.100), encoded by MetaCyc_GJAL_5893_MONOMER or MetaCyc_GJAL_6254_MONOMER or MetaCyc_GJAL_5285_MONOMER or MetaCyc_GJAL_4443_MONOMER.
- glycolaldehyde + H(+) + NADPH <-> ethylene glycol + NADP(+) in the intracellular. RXN-14023, encoded by MetaCyc_GJAL_5302_MONOMER or MetaCyc_GJAL_5321_MONOMER or MetaCyc_GJAL_5609_MONOMER or MetaCyc_GJAL_5664_MONOMER or MetaCyc_GJAL_5782_MONOMER or MetaCyc_GJAL_6202_MONOMER or MetaCyc_GJAL_6312_MONOMER or MetaCyc_GJAL_3764_MONOMER or MetaCyc_GJAL_3800_MONOMER or MetaCyc_GJAL_3930_MONOMER or MetaCyc_GJAL_4213_MONOMER or MetaCyc_GJAL_4539_MONOMER or MetaCyc_GJAL_4694_MONOMER or MetaCyc_GJAL_4938_MONOMER or MetaCyc_GJAL_2162_MONOMER or MetaCyc_GJAL_2294_MONOMER or MetaCyc_GJAL_2448_MONOMER or MetaCyc_GJAL_2480_MONOMER or MetaCyc_GJAL_3211_MONOMER or MetaCyc_GJAL_3223_MONOMER.
- H(+) + H(+) + apo-4'-lycopenoate + NADPH <-> apo-4'-lycopenal + H2O + NADP(+) in the intracellular. MNXR62516_i (EC 1.2.1.-), encoded by MetaCyc_GJAL_5302_MONOMER or MetaCyc_GJAL_5321_MONOMER or MetaCyc_GJAL_5609_MONOMER or MetaCyc_GJAL_5664_MONOMER or MetaCyc_GJAL_5782_MONOMER or MetaCyc_GJAL_6202_MONOMER or MetaCyc_GJAL_6312_MONOMER or MetaCyc_GJAL_3764_MONOMER or MetaCyc_GJAL_3800_MONOMER or MetaCyc_GJAL_3930_MONOMER or MetaCyc_GJAL_4213_MONOMER or MetaCyc_GJAL_4539_MONOMER or MetaCyc_GJAL_4694_MONOMER or MetaCyc_GJAL_4938_MONOMER or MetaCyc_GJAL_2162_MONOMER or MetaCyc_GJAL_2294_MONOMER or MetaCyc_GJAL_2448_MONOMER or MetaCyc_GJAL_2480_MONOMER or MetaCyc_GJAL_3211_MONOMER or MetaCyc_GJAL_3223_MONOMER.
- a quinone + NADPH <-> NADP(+) + semiquinone in the intracellular. NADPH2:quinone oxidoreductase (EC 1.6.5.5), encoded by MetaCyc_GJAL_577_MONOMER.
- H(+) + β-ketovaleryl-CoA + NADPH <-> (R)-3-hydroxyvaleryl-CoA + NADP(+) in the intracellular. MNXR62624_i (EC 1.1.1.36), encoded by MetaCyc_GJAL_3168_MONOMER.
- H(+) + NADPH + acetoacetyl-CoA <-> (R)-3-hydroxybutanoyl-CoA(4-) + NADP(+) in the intracellular. MNXR63284_i (EC 1.1.1.36), no gene assigned.
- H(+) + NADPH + 5-dehydro-D-gluconate <-> D-gluconate + NADP(+) in the intracellular. D-Gluconate:NADP+ 5-oxidoreductase (EC 1.1.1.69), encoded by MetaCyc_GJAL_5859_MONOMER.
- H(+) + (S)-2-hydroxy-2-ethyl-3-oxobutanoate + NADPH <-> (2R,3R)-2,3-dihydroxy-3-methylpentanoate + NADP(+) in the intracellular. MNXR3146_i (EC 1.1.1.86), encoded by MetaCyc_GJAL_1994_MONOMER.
- 3 H(+) + NADP(+) + divinyl protochlorophyllide a <-> NADPH + 131-oxo-magnesium-protoporphyrin IX 13-monomethyl ester in the intracellular. MNXR37828_i (EC 1.14.13.-), no gene assigned.
- 3 H(+) + NADP(+) + 131-oxo-magnesium-protoporphyrin IX 13-monomethyl ester <-> NADPH + 131-hydroxy-magnesium-protoporphyrin IX 13-monomethyl ester in the intracellular. MNXR37827_i (EC 1.14.13.-), no gene assigned.
- H2O + NADPH + magnesium-protoporphyrin IX 13-monomethyl ester <-> 3 H(+) + NADP(+) + 131-hydroxy-magnesium-protoporphyrin IX 13-monomethyl ester in the intracellular. MNXR52397_i (EC 1.14.13.-), no gene assigned.
- H(+) + mercury(0) + NADP(+) <-> Hg(2+) + NADPH in the intracellular. Hg:NADP+ oxidoreductase (EC 1.16.1.1), encoded by MetaCyc_GJAL_4698_MONOMER.
- H(+) + phenylmercury acetate <-> Hg(2+) + benzene + acetate in the intracellular. MNXR20754_i (EC 4.99.1.2), no gene assigned.
- citrate <-> acetate + oxaloacetate in the intracellular. citrate oxaloacetate-lyase (forming acetate from the pro-S carboxymethyl group of citrate) (EC 4.1.3.6), encoded by Smed_3026 or Smed_1144 or MetaCyc_GJAL_3077_MONOMER.
- H(+) + thioredoxin + trioxidosulfanidosulfate(1-) + O-acetyl-L-serine zwitterion <-> thioredoxin disulfide + acetate + L-cysteine zwitterion + HSO(3)(-) in the intracellular. O3-acetyl-L-serine:thiosulfate 2-amino-2-carboxyethyltransferase (reducing, L-cysteine-forming) (EC 2.5.1.47, 2.5.1.49, 4.2.99.8), encoded by Smed_1363 or Smed_3549 or Smed_0867.
- acetate + ATP + a [citrate-lyase] (thiol form) <-> diphosphate(3-) + AMP + a [citrate-lyase] (acetyl form) in the intracellular. MNXR20224_i (EC 6.2.1.22), no gene assigned.
- S-acetylphosphopantotheine(2-) + a [citrate-lyase] (thiol form) <-> D-pantetheine 4'-phosphate + a [citrate-lyase] (acetyl form) in the intracellular. MNXR19391_i (EC 2.3.1.49), no gene assigned.
- 6 H2O + a [citrate-lyase] (acetyl form) <-> 6 acetate + a [citrate-lyase] (thiol form) in the intracellular. MNXR20227_i (EC 3.1.2.16), no gene assigned.
- 2 H(+) + acetate + L-selenocysteine zwitterion <-> H(+) + O-acetyl-L-serine zwitterion + hydrogen selenide in the intracellular. O3-Acetyl-L-serine acetate-lyase (adding hydrogen sulfide) (EC 2.5.1.47), encoded by MetaCyc_GJAL_1388_MONOMER or MetaCyc_GJAL_3610_MONOMER.
- H(+) + S-adenosyl-L-homocysteine + acetate + precorrin-6A <-> precorrin-5(8-) + S-adenosyl-L-methionine + H2O in the intracellular. MNXR32316_i (EC 2.1.1.152), encoded by MetaCyc_GJAL_2862_MONOMER.
- H(+) + S-adenosyl-L-homocysteine + ubiquinol-10 <-> S-adenosyl-L-methionine + 3-demethylubiquinol-10 in the intracellular. MNXR23725_i (EC 2.1.1.64), encoded by MetaCyc_GJAL_2546_MONOMER.
- H(+) + S-adenosyl-L-homocysteine + ubiquinol-8 <-> S-adenosyl-L-methionine + 3-demethylubiquinol-8 in the intracellular. MNXR1632_i (EC 2.1.1.64), encoded by MetaCyc_GJAL_5342_MONOMER or MetaCyc_GJAL_4492_MONOMER or MetaCyc_GJAL_2546_MONOMER.
- H(+) + ubiquinol-7 + S-adenosyl-L-homocysteine <-> S-adenosyl-L-methionine + 3-demethylubiquinol-7 in the intracellular. MNXR23718_i (EC 2.1.1.64), no gene assigned.
- H(+) + S-adenosyl-L-homocysteine + ubiquinol-9 <-> S-adenosyl-L-methionine + 3-demethylubiquinol-9 in the intracellular. MNXR35271_i (EC 2.1.1.64), no gene assigned.
- H(+) + S-adenosyl-L-homocysteine + ubiquinol-6 <-> S-adenosyl-L-methionine + 3-demethylubiquinol-6 in the intracellular. MNXR13760_i (EC 2.1.1.64), encoded by MetaCyc_GJAL_2546_MONOMER.
- S-adenosyl-L-homocysteine + malonyl-CoA methyl ester <-> S-adenosyl-L-methionine + malonyl-CoA in the intracellular. MNXR62389_i (EC 2.1.1.197), no gene assigned.
- H(+) + holo-[acyl-carrier protein] + malonyl-CoA <-> CoA + a malonyl-[acp] in the intracellular. MNXR62017_i (EC 2.3.1.39), encoded by MetaCyc_GJAL_754_MONOMER or MetaCyc_GJAL_111_MONOMER or MetaCyc_GJAL_1464_MONOMER.
- CO(2) + an acetoacetyl-[acp] + holo-[acyl-carrier protein] <-> acetyl-[acyl-carrier protein] + a malonyl-[acp] in the intracellular. MNXR47463_i (EC 2.3.1.41), encoded by MetaCyc_GJAL_6255_MONOMER or MetaCyc_GJAL_200_MONOMER or MetaCyc_GJAL_111_MONOMER or MetaCyc_GJAL_1464_MONOMER.
- a 3-oxo-glutaryl-[acp] methyl ester + CoA + CO(2) <-> a malonyl-[acp] + malonyl-CoA methyl ester in the intracellular. MNXR62388_i (EC 2.3.1.180), no gene assigned.
- a cis-Δ3-decenoyl-[acp] + a malonyl-[acp] <-> a 3-oxo-cis-Δ5-dodecenoyl-[acp] + CO(2) + holo-[acyl-carrier protein] in the intracellular. MNXR37931_i, no gene assigned.
- H(+) + cis-vaccenate + holo-[acyl-carrier protein] <-> a cis-vaccenoyl-[acp] + H2O in the intracellular. MNXR37890_i (EC 3.1.2.14), no gene assigned.
- H(+) + a cis-vaccen-2-enoyl-[acp] + NADPH <-> a cis-vaccenoyl-[acp] + NADP(+) in the intracellular. MNXR23894_i, no gene assigned.
- H(+) + a quinone + NADPH <-> a quinol + NADP(+) in the intracellular. NADPH:quinone oxidoreductase (EC 1.6.5.10, 1.6.5.2), encoded by MetaCyc_GJAL_577_MONOMER or MetaCyc_GJAL_981_MONOMER or MetaCyc_GJAL_3560_MONOMER.
- a quinone + (S)-malate <-> a quinol + oxaloacetate in the intracellular. MNXR37177_i (EC 1.1.5.4), encoded by MetaCyc_GJAL_5163_MONOMER or MetaCyc_GJAL_5323_MONOMER or MetaCyc_GJAL_5969_MONOMER or MetaCyc_GJAL_3931_MONOMER or MetaCyc_GJAL_2491_MONOMER.
- oxaloacetate + phosphate <-> bicarbonate + phosphoenolpyruvate in the intracellular. MNXR6776_i (EC 4.1.1.31), no gene assigned.
- H(+) + a carboxylated-biotinylated [BCCP dimer] + ADP + phosphate <-> ATP + bicarbonate + a biotinylated [BCCP dimer] in the intracellular. MNXR20175_i (EC 6.3.4.14), no gene assigned.
- H(+) + ADP + phosphate + malonyl-CoA <-> acetyl-CoA(4-) + ATP + bicarbonate in the intracellular. MNXR61852_i (EC 6.4.1.2), encoded by MetaCyc_GJAL_966_MONOMER or MetaCyc_GJAL_967_MONOMER or MetaCyc_GJAL_2609_MONOMER or MetaCyc_GJAL_3291_MONOMER.
- 2 H(+) + carbamoyl phosphate(2-) + 2 ADP + phosphate <-> NH4(+) + 2 ATP + bicarbonate in the intracellular. R07641 (EC 6.3.4.16, 6.3.5.5), encoded by MetaCyc_GJAL_4299_MONOMER or MetaCyc_GJAL_4597_MONOMER or MetaCyc_GJAL_1278_MONOMER or MetaCyc_GJAL_2263_MONOMER or MetaCyc_GJAL_4625_MONOMER.
- H(+) + ADP + phosphate + (S)-methylmalonyl-CoA <-> ATP + bicarbonate + propanoyl-CoA in the intracellular. MNXR62080_i (EC 6.4.1.3), encoded by MetaCyc_GJAL_4595_MONOMER.
- CoA + β-ketovaleryl-CoA <-> acetyl-CoA(4-) + propanoyl-CoA in the intracellular. MNXR62625_i (EC 2.3.1.9), encoded by MetaCyc_GJAL_148_MONOMER or MetaCyc_GJAL_506_MONOMER or MetaCyc_GJAL_1465_MONOMER or MetaCyc_GJAL_3169_MONOMER or MetaCyc_GJAL_5156_MONOMER or MetaCyc_GJAL_5158_MONOMER.
- CoA + 2-methylacetoacetyl-CoA(4-) <-> acetyl-CoA(4-) + propanoyl-CoA in the intracellular. MNXR62028_i (EC 2.3.1.9), encoded by MetaCyc_GJAL_148_MONOMER or MetaCyc_GJAL_506_MONOMER or MetaCyc_GJAL_1465_MONOMER or MetaCyc_GJAL_3169_MONOMER or MetaCyc_GJAL_5156_MONOMER or MetaCyc_GJAL_5158_MONOMER.
- H2O + 3-[(3aS,4S,5R,7aS)-5-hydroxy-7a-methyl-1-oxo-octahydro-1H-inden-4-yl]-3-oxopropanoyl-CoA <-> H(+) + 3-[(3aS,4S,5R,7aS)-5-hydroxy-7a-methyl-1-oxo-octahydro-1H-indene-4-carboxylate + acetyl-CoA(4-) in the intracellular. MNXR22346_i (EC 3.1.2.-), no gene assigned.
- CoA + N(3')-acetyl-2-deoxystreptamine antibiotic <-> a 2-deoxystreptamine antibiotic + acetyl-CoA(4-) in the intracellular. Acetyl-CoA:2-deoxystreptamine-antibiotic N3'-acetyltransferase (EC 2.3.1.81), encoded by MetaCyc_GJAL_2247_MONOMER.
- 3 H(+) + acetyl-CoA(4-) + 3-hydroxyadipyl-CoA <-> CoA + 2-[(1R,6S)-1,6-dihydroxycyclohexa-2,4-dien-1-yl]acetyl-coA + 2 H2O in the intracellular. MNXR55229_i, encoded by MetaCyc_GJAL_5147_MONOMER or MetaCyc_GJAL_5807_MONOMER or MetaCyc_GJAL_3224_MONOMER.
- CoA + 1-O-acetylmaltose <-> acetyl-CoA(4-) + beta-maltose in the intracellular. MNXR37180_i (EC 2.3.1.79), encoded by MetaCyc_GJAL_6324_MONOMER.
- H2O + alpha-maltotriose <-> beta-maltose + alpha-D-glucose in the intracellular. MNXR39720_i (EC 3.2.1.20), no gene assigned.
- beta-D-glucose + alpha-maltotetraose <-> alpha-maltotriose + beta-maltose in the intracellular. MNXR39730_i (EC 2.4.1.25), no gene assigned.
- starch + H2O <-> glucose + beta-maltose in the intracellular. MNXR61672_i (EC 3.2.1.1), encoded by MetaCyc_GJAL_300_MONOMER or MetaCyc_GJAL_2354_MONOMER.
- starch + H2O <-> D-glucopyranose + linear maltodextrin + beta-maltose in the intracellular. MNXR62565_i (EC 3.2.1.-), encoded by MetaCyc_GJAL_300_MONOMER or MetaCyc_GJAL_2354_MONOMER.
- linear maltodextrin + phosphate <-> linear maltodextrin + alpha-D-glucose 1-phosphate(2-) in the intracellular. 1,4-alpha-D-Glucan:orthophosphate alpha-D-glucosyltransferase (EC 2.4.1.1), encoded by MetaCyc_GJAL_2782_MONOMER.
- linear maltodextrin <-> a maltooligosyl-trehalose in the intracellular. MNXR61837_i (EC 5.4.99.15), encoded by MetaCyc_GJAL_4272_MONOMER.
- alpha,alpha-trehalose + linear maltodextrin <-> a maltooligosyl-trehalose in the intracellular. MNXR61690_i (EC 3.2.1.141), encoded by MetaCyc_GJAL_4469_MONOMER or MetaCyc_GJAL_300_MONOMER or MetaCyc_GJAL_2354_MONOMER.
- H2O + glycogen <-> linear maltodextrin in the intracellular. MNXR63227_i (EC 3.2.1.68), encoded by MetaCyc_GJAL_4470_MONOMER.
- beta-D-glucose 1-phosphate(2-) <-> alpha-D-glucose 1-phosphate(2-) in the intracellular. MNXR37313_i, no gene assigned.
- limit dextrin + alpha-D-glucose 1-phosphate(2-) <-> glycogen + phosphate in the intracellular. MNXR61973_i (EC 2.4.1.1), encoded by MetaCyc_GJAL_2782_MONOMER.
- alpha-D-glucose <-> glycogen in the intracellular. MNXR61970_i (EC 2.4.1.18), encoded by MetaCyc_GJAL_2783_MONOMER.
- glycogen <-> a glucosylated glycogenin in the intracellular. MNXR22897_i (EC 2.4.1.18), no gene assigned.
- alpha-maltotetraose + alpha-D-glucose 1-phosphate(2-) <-> glycogen + phosphate in the intracellular. MNXR37145_i (EC 2.4.1.1), encoded by MetaCyc_GJAL_2782_MONOMER.
- H2O + glycogen <-> beta-D-glucose + glycogen in the intracellular. MNXR19760_i (EC 3.2.1.3), encoded by MetaCyc_GJAL_6046_MONOMER.
- H2O + linustatin <-> beta-D-glucose + linamarin in the intracellular. MNXR63103_i (EC 3.2.1.21), encoded by MetaCyc_GJAL_2829_MONOMER.
- H2O + (R)-4-hydroxymandelonitrile beta-D-glucoside <-> beta-D-glucose + hydrogen cyanide + 4-hydroxybenzaldehyde in the intracellular. MNXR63102_i (EC 3.2.1.21), encoded by MetaCyc_GJAL_2829_MONOMER.
- 2 beta-D-glucose <-> beta-cellobiose + H2O in the intracellular. cellobiose glucohydrolase (EC 3.2.1.108, 3.2.1.21, 3.2.1.74), encoded by MetaCyc_GJAL_2829_MONOMER.